CMP-3-deoxy-D-manno-octulosonate biosynthesis in Isoalcanivorax pacificus
Subsystem of Alcanivorax-pacificus (paromita98/RECONSTRUCTION-OF-GENOME-SCALE-METABOLIC-MODEL), a genome-scale metabolic model of Isoalcanivorax pacificus. It holds 4 reactions and 3 genes.

reaction | equation | compartment | EC | gene rule | PMID
rxn01117_c0: D-arabinose-5-phosphate aldose-ketose-isomerase | D-Arabinose5-phosphate <-> D-Ribulose5-phosphate | cytosol | 5.3.1.13 | NZ_CP004387_1_972055_971087 | -
rxn02331_c0: phosphoenolpyruvate:D-arabinose-5-phosphate C-(1-carboxyvinyl)transferase (phosphate-hydrolysing, 2-carboxy-2-oxoethyl-forming) | H2O + Phosphoenolpyruvate + D-Arabinose5-phosphate -> Phosphate + 3-Deoxy-D-manno-octulosonate8-phosphate | cytosol | 2.5.1.55, 4.1.2.16 | NZ_CP004387_1_2720787_2719954 | -
rxn02404_c0: 3-Deoxy-D-manno-octulosonate-8-phosphate 8-phosphohydrolase | H2O + 3-Deoxy-D-manno-octulosonate8-phosphate -> Phosphate + KDO | cytosol | 3.1.3.45 | - | -
rxn02405_c0: CTP:3-deoxy-D-manno-octulosonate cytidylyltransferase | CTP + KDO -> PPi + H+ + CMP-KDO | cytosol | 2.7.7.38 | NZ_CP004387_1_2216020_2215265 | -